One subsystem of Path2Models BMID000000141328, a genome-scale metabolic model of Bifidobacterium animalis subsp. lactis (strain Bl-04 / DGCC2908 / RB 4825 / SD5219): 14 reactions and 14 genes.
The model assigns no subsystems; reactions are grouped by the KEGG pathway of their KEGG reaction, so a group may be only a fragment of its pathway. Arrows are two-way because the pipeline did not curate directions.

1. ATP:L-aspartate 4-phosphotransferase, EC 2.7.2.4
   ATP + L-aspartate(1-) <-> 4-phosphonato-L-aspartic acid(2-) + ADP  (intracellular)
   Genes: Balac_0213 or Balac_0214

2. L-Aspartate-4-semialdehyde:NADP+ oxidoreductase (phosphorylating), EC 1.2.1.11
   H(+) + 4-phosphonato-L-aspartic acid(2-) + NADPH <-> L-aspartate 4-semialdehyde + NADP(+) + phosphate  (intracellular)
   Genes: Balac_0215

3. L-Homoserine:NAD+ oxidoreductase, EC 1.1.1.3
   H(+) + NADH(2-) + L-aspartate 4-semialdehyde <-> L-homoserine zwitterion + NAD(+)  (intracellular)
   Genes: Balac_1415

4. L-homoserine:NADP+ oxidoreductase, EC 1.1.1.3
   H(+) + L-aspartate 4-semialdehyde + NADPH <-> L-homoserine zwitterion + NADP(+)  (intracellular)
   Genes: Balac_1415

5. 2,3,4,5-Tetrahydrodipicolinate:NADP+ oxidoreductase, EC 1.3.1.26
   H(+) + NADPH + (S)-2,3-dihydrodipicolinate <-> (S)-2,3,4,5-tetrahydrodipicolinate(2-) + NADP(+)  (intracellular)
   Genes: Balac_1124 or Balac_1330

6. 2,3,4,5-Tetrahydrodipicolinate:NAD+ oxidoreductase, EC 1.3.1.26
   H(+) + NADH(2-) + (S)-2,3-dihydrodipicolinate <-> (S)-2,3,4,5-tetrahydrodipicolinate(2-) + NAD(+)  (intracellular)
   Genes: Balac_1124 or Balac_1330

7. Succinyl-CoA:2,3,4,5-tetrahydropyridine-2,6-dicarboxylate N-succinyltransferase, EC 2.3.1.117
   H2O + (S)-2,3,4,5-tetrahydrodipicolinate(2-) + succinyl-CoA(5-) <-> CoA + L-2-succinylamino-6-oxoheptanedioate(3-)  (intracellular)
   Genes: Balac_0540

8. L-aspartate-4-semialdehyde hydro-lyase [adding pyruvate and cyclizing; (2S,4S)-4-hydroxy-2,3,4,5-tetrahydrodipicolinate-forming], EC 4.3.3.-, 4.3.3.7
   pyruvate + L-aspartate 4-semialdehyde <-> H(+) + H2O + (4S)-4-hydroxy-2,3,4,5-tetrahydro-(2S)-dipicolinate  (intracellular)
   Genes: Balac_1329

9. UDP-N-acetylmuramoyl-L-alanyl-D-glutamyl-meso-2,6-diaminoheptanedioate:D-alanyl-D-alanine ligase(ADP-forming), EC 6.3.2.10, 6.3.2.15
   H(+) + UDP-N-acetylmuramoyl-L-alanyl-D-glutamyl-6-carboxy-L-lysyl-D-alanyl-D-alanine + ADP + phosphate <-> UDP-N-acetylmuramoyl-L-alanyl-D-gamma-glutamyl-meso-2,6-diaminoheptanedioate(4-) + ATP + D-alanyl-D-alanine  (intracellular)
   Genes: Balac_1202

10. UDP-N-acetylmuramoyl-L-alanyl-D-glutamate:(L)-meso-2,6-diaminoheptanedioate gamma-ligase (ADP-forming), EC 6.3.2.13
   H(+) + UDP-N-acetylmuramoyl-L-alanyl-D-gamma-glutamyl-meso-2,6-diaminoheptanedioate(4-) + ADP + phosphate <-> ATP + meso-2,6-diaminopimelic acid dizwitterion + UDP-N-acetylmuramoyl-L-alanyl-D-glutamate(4-)  (intracellular)
   Genes: Balac_1168

11. LL-2,6-Diaminoheptanedioate 2-epimerase, EC 5.1.1.7
   (2S,6S)-2,6-diaminopimelic acid dizwitterion <-> meso-2,6-diaminopimelic acid dizwitterion  (intracellular)
   Genes: Balac_1262

12. meso-2,6-diaminoheptanedioate carboxy-lyase (L-lysine-forming), EC 4.1.1.20
   H(+) + meso-2,6-diaminopimelic acid dizwitterion <-> CO(2) + L-lysinium(1+)  (intracellular)
   Genes: Balac_1416

13. N-Succinyl-LL-2,6-diaminoheptanedioate amidohydrolase, EC 3.5.1.18
   succinate(2-) + (2S,6S)-2,6-diaminopimelic acid dizwitterion <-> N-(3-carboxylatopropionyl)-LL-2,6-diaminopimelate(2-) + H2O  (intracellular)
   Genes: Balac_0300

14. 2-Hydroxybutane-1,2,4-tricarboxylate hydro-lyase, EC 4.2.1.114, 4.2.1.36, 4.2.1.79
   H2O + but-1-ene-1,2,4-tricarboxylate <-> (2R)-homocitrate  (intracellular)
   Genes: Balac_1134

Subsystem: Lysine biosynthesis